One subsystem of blankName (saracardoso/Metabolic_Models), a genome-scale metabolic model of Homo sapiens: 1497 reactions.

reaction | equation | compartment | EC | gene rule | PMID
Transport of Myo-Inositol 1-Phosphate, Proton Symport | H+ [extracellular] + inositol-1-phosphate [extracellular] -> H+ [cytosol] + inositol-1-phosphate [cytosol] | several | - | - | 8145081 Closed in the default model.
Boundary reactions, extracellular, closed by default: benzo[a]pyrene; naphthalene; aflatoxin B1; trichloroethene; bromobenzene; 7,12-dimethylbenz[a]anthracene; 4-(n-nitrosomethylamino)-1-(3-pyridyl)-1-butanone; 1-nitronaphthalene; 1,1-dichloroethylene; 1,2-dibromoethane; chylomicron; SMCFA-blood-pool; heptylic acid; nonanoic acid; undecylic acid; NEFA blood pool in; VLDL; LDL; HDL remnant; NEFA blood pool out; phospholipids extracellular pool; PNP; thiamin-P; thiamin-PPP; heme; biocytin; keratan sulfate I, degradation product 1; chondroitin sulfate A (GalNAc4S-GlcA) proteoglycan; chondroitin sulfate C (GalNAc6S-GlcA) proteoglycan; hyaluronan biosynthesis, precursor 1; de-Fuc form of PA6; disialyl-T antigen; LPL; ADP-ribose; ITP; chitin-component; 2-acetyl-1-alkyl-sn-glycero-3-phosphocholine; 1-organyl-2-lyso-sn-glycero-3-phosphocholine; 10-formyl-THF; 10-formyl-THF-glu(5); 10-formyl-THF-glu(6); 10-formyl-THF-glu(7); fatty acid pool; (24R)-24,25-dihydroxycalciol; 4-nitrocatechol; 4-hydroxy-tolbutamide; 4-nitrophenyl-sulfate; 5alpha-dihydrotestosterone-glucuronide; 5alpha-dihydrotestosterone-sulfate; pentaglutamyl-folate(THF); 6beta-hydroxytestosterone; hexaglutamyl-folate(THF); heptaglutamyl-folate(THF); type III A glycolipid; type IIIAb; N-acetylglucosamine; acetylcholine; VI3NeuAc-nLc6Cer; 1-alkyl-2-lysoglycerol-3-phosphocholine; alpha-pinene-oxide; (+)-alpha-pinene; bilirubin-monoglucuronoside; coumarin; digalactosylceramidesulfate; deoxyinosine; deoxyribose; aflatoxin B1-exo-8,9-epoxide; ebastine; hydroxylated-ebastine; 16-glucuronide-estriol; estrone-glucuronide; III3Fuc-nLc6Cer; glycolipid; fucacgalfucgalacglcgalgluside heparan sulfate; IV3NeuAc,III3Fuc-nLc4Cer; IV3Neu5Ac,III4Fuc-Lc4Cer; fucfuc132galacglcgal14acglcgalgluside heparan sulfate; fucfucfucgalacglc13galacglcgal14acglcgalgluside heparan sulfate; fucfucfucgalacglcgal14acglcgalgluside heparan sulfate; lacto-N-fucopentaosyl-III-ceramide; fucgalfucgalacglcgalgluside heparan sulfate; fucosyl-galactosylgloboside; 6-deoxy-L-galactose; gal-glcnac-gal-globoside; galfuc12gal14acglcgalgluside heparan sulfate; galfucgalacglcgal14acglcgalgluside heparan sulfate; galgalfucfucgalacglcgalacglcgal14acglcgalgluside heparan sulfate; galgalgalthcrm heparan sulfate; (5-L-glutamyl)-L-amino acid; GD1c; GP1c; GQ1b; guanine; 4-hydroxy-17beta-estradiol; umbelliferone; 6-hydroxypaclitaxel; IDP; leukotriene A4; maltotriose; 3-mercaptolactate-cysteine-disulfide; nifedipine; hydroxy-nifedipine; hydroxide; (1R,2S)-naphthalene 1,2-oxide; [protein]-L-lysine; perillyl alcohol; sphingosylphosphorylcholine; starch structure 1; starch structure 2; D-tagatose; paclitaxel; tolbutamide; trehalose; 3,5,3-triiodothyronine-4-sulfate; testosterone glucuronide; testosterone sulfate; tyramine-O-sulfate; 12-hydroxydodecanoic acid; 14-hydroxytetradecanoic acid; 16-hydroxyhexadecanoic acid; 19-hydroxytestosterone; galactosylglycerol; maltodecaose; phenylacetylglycine; XTP; itaconate; ADP-glucose; ADP-mannose; D-ribulose; hyodeoxycholate; glycodeoxycholate; 4-nitrophenyl-phosphate; 5-L-gamma-glutamyl; agmatine; G00032; G00086; N-acetyl-D-mannosamine; spermine dialdehyde; G00040; G00082; G00083; glcnac-alpha-1,4-core 2; 3-deoxy-D-glycero-D-galacto-2-nonulosonic acid; eumelanin; core 5; core 7; core 8; 4-hydroxyretinoic acid; albumin; Fatty Acid 9-Cis-Retinol.
Boundary reactions, extracellular, closed by default: ceramide-1P pool; (4Z,7Z,10Z,13Z,16Z)-DPA; Ley Glycolipid; Leb Glycolipid; glycogenin G4G7; Glycogen, Structure 4 (Glycogenin-1,6-{2[1,4-Glc], [1,4-Glc]}); Glycogen, Structure 5 (Glycogenin-2[1,4-Glc]); (6Z,9Z)-octadecadienoic acid; (6Z,9Z,12Z,15Z,18Z,21Z)-THA; (6Z,9Z,12Z,15Z,18Z)-TPA; cholest-5-ene-3beta,7alpha,24(S)-triol; cholest-5-ene-3beta,7alpha,25-triol; cholest-5-ene-3beta,7alpha,27-triol; 4-aminobutanal; 6-[(1S,2R)-1,2-dihydroxy-3-triphosphooxypropyl]-7,8-dihydropterin; dGMP; dGTP; dTMP; dTTP; isomaltose; 3-keto-beta-D-galactose; lactose-6-phosphate; gamma-glutamyl-beta-cyanoalanine; gamma-glutamyl-3-aminopropiononitrile; GM1; prostaglandin H2; prostaglandin I2; dTDP; L-3-cyanoalanine; antichymotrypsin; antitrypsin; fibrinogen; haptoglobin; plasminogen; prothrombin; chitobiose; prostaglandin B1; prostaglandin C1; prostaglandin C2; prostaglandin G2; malonyl-CoA; eicosanoyl-CoA; CoA; 3-oxodocosanoyl-CoA; spermine monoaldehyde; spermidine monoaldehyde 2; spermidine dialdehyde; spermidine monoaldehyde 1; maltopentaose; beta-casomorphin; beta-casomorphin (1-6); neocasomorphin; neocasomorphin (1-5); apelin-13; apelin-(1-12); maltoheptaose; maltononaose; 2,3-cyclic-UMP; 3-UMP; kinetensin; kinetensin 1-7; kinetensin 1-8; neuromedin N; neuromedin N(1-4); kinetensin 1-3; kinetensin 4-8; N-acetyl-seryl-aspartyl-lysyl-proline; N-acetyl-seryl-aspartate; lysyl-proline; UDP-galactose; D-galactosyl-N-acylsphingosine; alloxan; alpha-CEHC-glucuronide; 3-carboxy-alpha-chromanol; Malonyl Carnitine; Succinyl Carnitine; Lauroyl Carnitine; Tetradecadienoyl Carnitine; D-alanyl-D-alanine; Beta-Glucans; Beta Glucan-Glycocholate Complex; Beta Glucan-Taurocholic Acid Complex; Beta Glucan-Taurodeoxycholic Acid Complex; Glycyl-Glycine; Gums; Guar Gum-Deoxyxholic Acid Complex; Guar Gum-Glycocholate Complex; Guar Gum-Taurocholic Acid Complex; Leucyl-Glycine; Leucylleucine; Pectin; Pectin-Deoxycholic Acid Complex; Pectin-Glycocholate Complex; Pectin-Taurocholic Acid Complex; Psyllium; Psillium-Glycocholic Acid Complex; Psyllium-Taurocholic Acid Complex; Psyllium-Taurodeoxycholic Acid Complex; S-Sulfo-L-Cysteine; dephospho-CoA; hypotaurine; phosphopantetheine; AICAR; N-carbamoyl-L-aspartate; 3-ureidopropionate; xanthosine-5-phosphate; nicotinate ribonucleotide; orotidine-5-phosphate; (6Z,9Z)-octadecadienoylcarnitine; 3-Methyl-Thio-Propionate; dihydrothymine; Acetyl-L-Lysine; Acetyl-Threonine; 2-Hydroxyadipic Acid; 19-Hydroxyandrost-4-Ene-3,17-Dione; biliverdin; N-acetylmethionine; lipoxin B4; N-acetyl-L-alanine; N-acetyl-L-asparagine; 5,12,20-TriHETE; (9E)-octadecenoylcarnitine; N-formimino-L-glutamate; homocarnosine; 20-COOH-LTB4; 20-OH-LTB4; inositol-1-phosphate; N-acetyl-L-aspartate; N-(omega)-hydroxyarginine; saccharopine; Cia-5,8, Tetradecadienoic Acid; threonate; 1-Vaccenoyl-Cholesterol, Cholesterol-Ester (18:1, Delta 11); 1-Linoleoyl-Cholesterol, Cholesterol-Ester (18:2, Delta 9, 12); 1-Gamma-Linolenoyl-Cholesterol, Cholesterol-Ester (18:3, Delta 6, 9, 12); Cholesteryl Arachidonate, Cholesterol-Ester (20:4, Delta 5,8,11,14); 1-Timnodnoyl-Cholesterol, Cholesterol-Ester (20:5, Delta 5,8,11,14,17); Cholesteryl Docosahexanoate, Cholesterol-Ester (22:6, Delta 4,7,10,13,16,19); Acetyl Isoleucine (Chemspider Id: 9964364); N-Acetylleucine; Acetylhomoserine; Phenylacetylglycine_phacgly; N-acetyl-L-glutamate; Glycerol 2-Phosphate; L-cysteate; OAA; Phenyllactate; (9E)-tetradecenoic acid; Alanyl-Arginyl-Cysteine; Alanyl-Arginyl-Glycine.
Boundary reactions, extracellular, closed by default: Alanyl-Asparaginyl-Leucine; Alanyl-Glycyl-Lysine; Alanyl-Histidyl-Alanine; Alanyl-Lysine-Threonine; Arginyl-Alanyl-Alanine; Arginyl-Alanine-Phenylalanine; Arginyl-Alanyl-Threonine; Arginyl-Arginine; Arginyl-Arginyl-Lysine; Arginyl-Arginyl-Metheonine; Arginyl-Cystinyl-Glycine; Arginyl-Cystinyl-Serine; Arginyl-Glutamyl-Proline; Arginyl-Glycyl-Glycine; Arginyl-Histidyl-Threonine; Arginyl-Leucyl-Phenylalanine; Arginyl-Lysyl-Aspartate; Arginyl-Phenylalanine-Arginine; Arginyl-Prolyl-Methionine; Arginyl-Prolyl-Threonine; Arginyl-Seryl-Serine; Argtyrval; Arginyl-Valyl-Cysteine; Arginyl-Valyl-Tryptophan; Asparaginyl-Asparaginyl-Arginine; Asparaginyl-Cysteinyl-Cysteine; Asparaginyl-Methionyl-Proline; Asparaginyl-Phenylalanyl-Aspartate; Asparaginyl-Phenylalanyl-Cysteine; Asparaginyl-Tyrosyl-Glycine; Asparaginyl-Tyrosyl-Phenylalanine; Asparaginyl-Tyrosyl-Threonine; Asparaginyl-Alanyl-Arginine; Aspartyl-Asparaginyl-Glutamate; Aspartyl-Glutamate; Aspartyl-Glutamyl-Proline; Aspartyl-Glutamyl-Tryptophan; Aspartyl-Histidyl-Cysteine; Aspartyl-Histidyl-Proline; Aspartyl-Lysyl-Glutamate; Aspartyl-Lysyl-Histidine; Aspartyl-Methionyl-Aspartate; Aspartyl-Prolyl-Lysine; Aspartyl-Valyl-Asparagine; Cystyl-Asparaginyl-Methionine; Cystyl-Aspartyl-Phenylalanine; Cystyl-Cysteine; Cystyl-Glutaminyl-Methionine; Cystyl-Glutamyl-Histidine; Cystyl-Glutamyl-Tryptophan; Cystyl-Leucyl-Threonine; Cystyl-Seryl-Methionine; Cystyl-Tyrosyl-Asparagine; Glutaminyl-Asparaginyl-Glutamine; Glutaminyl-Histidyl-Histidine; Glutaminyl-Histidyl-Lysine; Glutaminyl-Lysyl-Lysine; Glutaminyl-Lysyl-Tryptophan; Glutaminyl-Prolyl-Glutamate; Glutaminyl-Tryptophanyl-Glutamate; Glutaminyl-Tyrosyl-Leucine; Glutaminyl-Arginyl-Leucine; Glutaminyl-Asparaginyl-Leucine; Glutamyl-Glutamate; Glutamyl-Isoleucyl-Lysine; Glutamyl-Leucine; Glutamyl-Methionine; Glutamyl-Methioninyl-Histidine; Glutamyl-Threonine; Glutamyl-Threonyl-Lysine; Glutamyl-Tryptophanyl-Alanine; Glycyl-Histidyl-Asparagine; Glycyl-Histidyl-Lysine; Glycyl-Lysyl-Cysteine; Glycyl-Lysyl-Phenylalanine; Glycyl-Tyrosyl-Lysine; Glycyl-Valyl-Histidine; Histidyl-Arginyl-Cysteine; Histidyl-Arginyl-Serine; Histidyl-Aspartate; Histidyl-Cystyl-Cysteine; Histidyl-Glutaminyl-Alanine; Histidyl-Glutamate; Histidyl-Glutamyl-Glutamine; Histidyl-Lysyl-Lysine; Histidyl-Histidyl-Lysine; Histidyl-Lysyl-Alanine; Histidyl-Lysyl-Glutamate; Histidyl-Lysyl-Isoleucine; Histidyl-Lysyl-Threonine; Histidyl-Lysyl-Valine; Histidyl-Methionine; Histidyl-Methionyl-Glutamine; Histidyl-Phenylalanyl-Arginine; Histidyl-Prolyl-Lysine; Histidyl-Tryptophanyl-Histidine; Isoleucyl-Arginyl-Isoleucine; Isoleucyl-Asparaginyl-Histidine; Isolecyl-Aspartate; Isolecyl-Glutaminyl-Glutamate; Isolecyl-Glycyl-Arginine; Isolecyl-Prolyl-Lysine; Isolecyl-Seryl-Arginine; Isolecyl-Tryptophanyl-Tyrosine; Leucyl-Alanyl-Arginine; Leucyl-Asparaginyl-Aspartate; Leucyl-Aspartyl-Lysine; Leucyl-Leucyl-Tryptophan; Leucyl-Proline; Leucyl-Prolyl-Arginine; Leucyl-Seryl-Tryptophan; Leucyl-Tryptophan; Leucyl-Tryptophanyl-Arginine; Leucyl-Tyrosyl-Tyrosine; Leucyl-Valine; Lysyl-Arginyl-Leucine; Lysyl-Cysteinyl-Histidine; Lysyl-Glutaminyl-Phenylalanine; Lysyl-Glutamyl-Glutamate; Lysyl-Lysyl-Lysine; Lysyl-Phenylalanyl-Isoleucine; Lysyl-Tryptophanyl-Arginine; Lysyl-Tyrosyl-Isoleucine; Lysyl-Valyl-Phenylalanine; Lysyl-Valyl-Tryptophan; Methionyl-Arginyl-Leucine; Methionyl-Asparaginyl-Tyrosine; Methionyl-Glutaminyl-Tyrosine; Methionyl-Glycyl-Arginine; Methionyl-Histidyl-Lysine; Methionyl-Methionyl-Isoleucine; Methionyl-Phenylalanyl-Arginine; Methionyl-Tryptophanyl-Phenylalanine; Phenylalanyl-Asparaginyl-Methionine; Phenylalanyl-Aspartate; Phenylalanyl-Glutaminyl-Phenylalanine; Phenylalanyl-Leucine; Phenylalanyl-Leucyl-Aspartate; Phenylalanyl-Leucyl-Histidine; Phenylalanyl-Lysyl-Alanine; Phenylalanyl-Lysyl-Proline; Phenylalanyl-Phenylalanine; Phenylalanyl-Phenylalaninyl-Asparagine; Phenylalanyl-Phenylalaninyl-Threonine; Phenylalanyl-Prolyl-Arginine; Phenylalanyl-Seryl-Tryptophan; Phenylalanyl-Threonyl-Lysine; Phenylalanyl-Tryptophanyl-Leucine; Phenylalanyl-Tyrosine; Phenylalanyl-Tyrosinyl-Glutamine.
Boundary reactions, extracellular, closed by default: Phenylalanyl-Tyrosinyl-Lysine; Prolyl-Arginyl-Aspartate; Prolyl-Arginyl-Cysteine; Prolyl-Asparaginyl-Cysteine; Prolyl-Cysteine; Prolyl-Glutaminyl-Proline; Prolyl-Glutamatsyl-Lysine; Prolyl-Histidine; Prolyl-Leucyl-Arginine; Prolyl-Lysyl-Proline; Prolyl-Phenylalanine; Prolyl-Prolyl-Arginine; Prolyl-Prolyl-Proline; Prolyl-Tryptophanyl-Lysine; Prolyl-Tryptophanyl-Threonine; Prolyl-Valyl-Glutamine; Seryl-Arginyl-Alanine; Seryl-Arginyl-Tryptophan; Seryl-Cysteinyl-Arginine; Seryl-Glycyl-Glutamate; Seryl-Lysyl-Histidine; Seryl-Phenylalanyl-Lysine; Seryl-Tryptophanyl-Histidine; Threonyl-Arginyl-Tyrosine; Threonyl-Asparaginyl-Tyrosine; Threonyl-Glutaminyl-Glutamate; Threonyl-Glutaminyl-Tyrosine; Threonyl-Histidinyl-Histidine; Threonyl-Isoleucyl-Arginine; Threonyl-Methionyl-Arginine; Threonyl-Phenylalanyl-Arginine; Threonyl-Seryl-Arginine; Threonyl-Threonyl-Arginine; Threonyl-Tyrosyl-Methionine; Tryptophanyl-Alanyl-Proline; Tryptophanyl-Arginyl-Alanine; Tryptophanyl-Glutaminyl-Glutamine; Tryptophanyl-Glutamyl-Glycine; Tryptophanyl-Glutamyl-Leucine; Tryptophanyl-Glutamyl-Proline; Tryptophanyl-Glutamyl-Tyrosine; Tryptophanyl-Glycyl-Leucine; Tryptophanyl-Glycyl-Phenylalanine; Tryptophanyl-Glycyl-Valine; Tryptophanyl-Histidyl-Methionine; Tryptophanyl-Isoleucyl-Lysine; Tryptophanyl-Isoleucyl-Tryptophan; Tryptophanyl-Leucyl-Valine; Tryptophanyl-Lysine; Tryptophanyl-Methionyl-Arginine; Tryptophanyl-Methionyl-Valine; Tryptophanyl-Phenylalanine; Tryptophanyl-Prolyl-Glycine; Tryptophanyl-Prolyl-Leucine; Tryptophanyl-Prolyl-Valine; Tryptophanyl-Seryl-Tyrosine; Tryptophanyl-Threonyl-Glutamate; Tryptophanyl-Threonyl-Isoleucine; Tryptophanyl-Threonyl-Tyrosine; Tryptophanyl-Tyrosyl-Glutamine; Tryptophanyl-Tyrosyl-Tyrosine; Tryptophanyl-Valyl-Aspartate; Tyrosyl-Alanine; Tyrosyl-Alaninyl-Phenylalanine; Tyrosyl-Arginyl-Glutamate; Tyrosyl-Arginyl-Serine; Tyrosyl-Aspartyl-Arginine; Tyrosyl-Cysteinyl-Glycine; Tyrosyl-Cysteinyl-Threonine; Tyrosyl-Glutamate; Tyrosyl-Leucyl-Arginine; Tyrosyl-Phenylalanyl-Tyrosine; Tyrosyl-Threonine; Tyrosyl-Tryptophanyl-Phenylalanine; Tyrosyl-Tyrosine; Tyrosyl-Valyl-Methionine; Valyl-Arginyl-Glycine; Valyl-Histidyl-Asparagine; Valyl-Leucyl-Phenylalanine; Valyl-Lysyl-Tyrosine; Valyl-Phenylalanyl-Arginine; Valyl-Prolyl-Tryptophan; Valyl-Seryl-Arginine; Valyl-Tryptophanyl-Phenylalanine; Valyl-Tryptophanyl-Valine; Valyl-Valine; Tryptophanyl-Glycyl-Aspartate; Hexanoate (N-C6:0); core 4; glcnac-alpha-1,4-core 1; cis-aconitate; O-methylhippurate; glycogenin G4G4; 5beta-cholestane-3alpha,7alpha,26-triol; 7alpha-hydroxycholest-4-en-3-one; 7alpha,12alpha-dihydroxycholest-4-en-3-one; Glycylleucine; Glycyl-Phenylalanine; D-glucarate; maltohexaose; 2-methylbutyrylglycine; 3-methylcrotonoylglycine; N-Acetyl-Tyrosine; Vanil-Lactate; N-Acetylvanilalanine; 2-Hydroxy-3-Methyl-Valerate; 2-Methyl-3-Hydroxy-Butyrate; 2-Methyl-3-Hydroxy-Valerate; 3-Methyl-Glutaconate; 3-Methyl-Glutarate; Propionyl-Glycine; Mevalonate-Lactone; Tiglyl Glycine; Glutaconate; 3-Hydroxyisovaleric Acid; 5-Hydroxyhexanoic Acid; 7-Hydroxy-Octanoate; Ethylmalonic Acid; Hexanoyl-Glycine; Methyl-Succinate; Suberyl-Glycine; 7Z,10Z-Hexadecadienoic Acid; (Z,Z,Z)-7,10,13-Hexadecatrienoic Acid; Trans-Delta-2-Heptadecanoic Acid; Trans,Cis,Cis-2,11,14-Eicosatrienoic Acid; 5,8,11,14,17-Eicosapentenoic Acid; isobutyrylglycine; succinate semialdehyde; 16alpha-hydroxydehydroepiandrosterone; 2-hydroxyestradiol-17beta; 2-methoxyestrone; cholesterol-ester-palm; 15-deoxy-prostaglandin J2; tryptamine; N-methylsalsolinol; S-adenosylmethioninamine; apoB100; apoC1; apoC2; apoC3; apoE; Dopamine-4-O-Glucuronide; Dopamine-3-O-Glucuronide; 4-S-Glutathionyl-5,6-Dihydroxyindoline; 5-S-Cysteinyldopamine; 5-S-glutathionyl-dopamine; 1,2-dehydrosalsolinol; GD2; GD1a; 5-S-glutathionyl-L-dopa.
Boundary reactions, extracellular, closed by default: 5-S-Cysteinylglycine Dopa; 5-S-cysteinyldopa; GA1; Ganglioside Gm1; GM1b; GD1b; GT1b; 3-Dehydrochenodeoxychollyc acid; 7oxo-3alpha-hydroxy-5beta-cholan-24-oic acid; 3-Dehydrocholic acid; 3oxo-7alpha,12alpha-Dihydroxy-5beta-cholan-24-oic acid; 3-dehydro-Deoxycholate; 3-dehydro-Lithocholate; Cholic acid-24glucuronide, CA-24G; Cholic acid 3-sulfate; Chenodeoxycholic acid-24glucuronide, CDCA-24G; Chenodeoxycholic acid-3glucuronide, CDCA-3G; Deoxycholic acid-24glucuronide, CDA-24G; Deoxycholic acid-3glucuronide, CDA-3G; Deoxycholic acid 3-sulfate; Glycocholic acid 3-sulfate; Glycochenodeoxycholic acid 3-sulfate; Glycodeoxycholic acid 3-sulfate; Glycoursodeoxycholic acid 3-sulfate; Hyocholic acid-24glucuronide, HCA-24G; Hyocholic acid-6glucuronide, HCA-6G; Hyodeoxycholic acid-24glucuronide, HDCA-24G; Hyodeoxycholic acid-6glucuronide, HDCA-6G; Hyocholic acid; gamma-Muricholate; Lithocholic acid-24glucuronide, CDCA-24G; Lithocholic acid-3glucuronide, CDCA-3G; Lithocholic acid 3-sulfate; Taurocholic acid 3-sulfate; Taurochenodeoxycholic acid 3-sulfate; Taurodeoxycholic acid 3-sulfate; Taurohyocholic acid; N-(3alpha,6alpha,7alpha-Trihydroxy-5beta-cholan-24-oyl)taurine; Tauroursodeoxycholic acid 3-sulfate; 12-HT or M-VI, 12-hydroxy tacrolimus; 13,31-O-Didesmethyl-tacrolimus; 13-O-desmethyl tacrolimus, 13-DMT or M-I; 1,4-Dihydroxy-midazolam; 13,15-O-didesmethyl tacrolimus; 15,31-O-Didesmethyl-tacrolimus; 15-DMT or M-III, 15-O-desmethyl tacrolimus; 1-hydroxy S-ibuprofen; 1-hydroxy S-ibuprofen-glucuronide; 1'-OH-midazolam-glucuronide; 1'-OH-midazolam; 2-hydroxy-atorvastatin-acid / ortho-hydroxy-atorvastatin acid; 2-hydroxy-atorvastatin-acyl-glucuronide; 2-hydroxy-atorvastatin-lactone / ortho-hydroxy-atorvastatin lactone; 2-hydroxy-atorvastatin-lactone-glucuronide; 2-hydroxy-R-ibuprofen; 2-hydroxy-S-ibuprofen; 2-hydroxy S-ibuprofen-glucuronide; 31-DMT or M-II, 31-O-desmethyl tacrolimus; 3'-alpha,5'beta-dihydroxy-pravastatin / 3'-alpha5'beta6'beta-trihydroxy pravastatin; 3',5'-dihydrodiol-simvastatin-lactone form; 3-hydroxy R-ibuprofen; 3-hydroxy S-ibuprofen; 3-hydroxy S-ibuprofen-glucuronide; 3''-hydroxy-lovastatin acid form; 3'-hydroxy-simvastatin-acid form; 3-alpha-iso-pravastatin; 3-hydroxy-acetaminophen; 4-beta-OH-gliclazide; 4-hydroxy-atorvastatin-acid / para-hydroxy-atorvastatin acid; 4-hydroxy-atorvastatin-lactone / para-hydroxy-atorvastatin lactone; 4-OH-midazolam-glucuronide; 4-OH-midazolam; 3-keto-5,6,-dihydroxy-pravastatin; 5,6-epoxy-3-alpha-iso-pravastatin; 5-hydroxy-fluvastatin; 5-hydroxy-fluvastatin-glucuronide; 6-alpha-OH-gliclazide; 6-beta-OH-gliclazide; 6-beta-OH-gliclazide-glucuronide; 6'-beta-carboxy-simvastatin-acid form; 6-epipravastatin; 6'-beta-hydroxy-lovastatin lactone form; 6'-beta-hydroxy-methyl-simvastatin-acid form; 6'-beta-hydroxy simvastatin acid; 6'-exomethylene-lovastatin-acid form; 6'-exomethylene-lovastatin lactone form; 6-hydroxy-fluvastatin; 6-hydroxy-fluvastatin-glucuronide; 7-alpha-OH-gliclazide; 7-beta-OH-gliclazide; 7-beta-OH-gliclazide-glucuronide; 7-hydroxy-3-alpha-iso-pravastatin; Acetaminophen glucuronide; acetaminophen-glutathione-conjugate; AM19 (cyclosporine); AM1A4N (cyclosporine); AM1Ac (cyclosporine); AM1A (cyclosporine); AM1AL (cyclosporine); AM1c4N9 (cyclosporine); AM1c9 (cyclosporine); AM1c (cyclosporine); AM1c-glucuronide (cyclosporine); AM1 (cyclosporine); AM4N9 (cyclosporine); AM4N (cyclosporine); AM9 (cyclosporine); atorvastatin-acid; atorvastatin-lactone; R-carboxy ibuprofen; S-carboxy ibuprofen; S-carboxy ibuprofen glucuronide; carboxy-gliclazide; cerivastatin; cerivastatin-M1; cerivastatin-M23; cerivastatin-M24; cyclosporine; cyclosporine-sulphate; cysteine-conjugate-acetaminophen; deoxy-fluvastatin-dinor; N-desisopropyl-fluvastatin; dehydro-gliclazide; desacyl dehydro-pravastatin; 31-O-Desmethyl,19-Hydroxy,37, 39-Epoxy-tacrolimus; fluvastatin; des-isopropyl-dihydro-fluvastatin-tetranor; des-isopropyl-dihydro-fluvastatin-tetranor-glucuronide; glucuronide-conjugate of 3-methoxy-acetaminophen; Gliclazide; glucuronide-thiomethyl-acetaminophen conjugate; ibuprofen-R; ibuprofen-S; ibuprofen acyl glucuronide; 3'-hydroxy-iso-delta-4',5'-hydroxy acid form of lovastatin; Losartan-E3174/ losartan-M6; Losartan; Losartan-N1-glucuronide; Losartan-M1; Losartan-M2; Losartan-M4 (glucuronide derivative); Losartan-M5; Losartan-N2-glucuronide / Losartan-M7; lovastatin lactone form; Midazolam; Midazolam-glucuronide; acetaminophen-mercapturate-conjugate/N-acetyl-cysteine-acetaminophen; Methyl-hydroxy-gliclazide; N-desmethyl-rosuvastatin; acid metabolite of nifedipine; lactone form of nifedipine; Nitropyridine metabolite of nifedipine; hydroxy metabolite of nifedipine; oxypurinol-1-riboside.
Boundary reactions, extracellular, closed by default: oxypurinol-7-riboside; des-isoproylpropionic-acid-fluvastatin; pitavastatin; pitavastatin-lactone; pitavastatin-M3; pravastatin; pravastatin glucuronide; rosuvastatin; rosuvastatin-5S-lactone; sulphate-conjugate-3-methoxy-acetaminophen; simvastatin lactone form; simvastatin dihydroxy acid form; sulphate-conjugate of thiomethyl-acetaminophen; Tacrolimus; taurine conjugate of S-ibuprofen; threo-isomer of fluvastain; trans-lactone-fluvastatin; Torasemide; Torasemide-M1; Torasemide-M3; Torasemide-M5; triol metabolite of pravastatin; thiomethyl-sulphoxide-acetaminophen-glucuronide; thiomethyl-sulphoxide-acetaminophen-sulphate; 1-alpha,25-dihydroxyvitamin D2; 1,2-diacylglycerol-chylomicron pool; fatty acid-chylomicron pool; 1-acylglycerol-chylomicron pool; 1,2-diacylglycerol-VLDL pool; fatty acid-VLDL pool; 1-acylglycerol-VLDL pool; fatty acid-uptake pool; (13Z)-octadecenoic acid; (13Z,16Z)-docosadienoic acid; (7Z)-octadecenoic acid; (7Z)-tetradecenoic acid; 10,13,16-docosatriynoic acid; 12,15,18,21-tetracosatetraenoic acid; 7-palmitoleic acid; 8,11-eicosadienoic acid; 9-heptadecylenic acid; bile-PC pool; carbonate; 20-hydroxy-arachidonate; steroids; xenobiotics; N-formyl-L-glutamate; dehydrocholic acid; omega-muricholic acid; taurohyocholic acid; glycohyocholic acid; glycohyodeoxycholic acid; glycodehydrocholic acid; hyocholic acid; tauro-omega-muricholic acid; taurodehydrocholic acid; tauro-hyodeoxycholic acid.
Boundary reactions, extracellular, both ways: TAG-extraction; propanoate; butyrate; valeric acid; hexanoic acid; octanoic acid; decanoic acid; glucose; linoleate; linolenate; phytanic acid; histidine; isoleucine; leucine; lysine; methionine; phenylalanine; threonine; tryptophan; valine; H2O; O2; HDL; chylomicron remnant; VLDL remnant; LDL remnant; CO2; alanine; asparagine; glutamine; tyrosine; cysteine; arginine; glycine; proline; serine; aspartate; glutamate; Pi; NH3; sulfate; urate; Fe2+; HCO3-; H+; choline; ethanolamine; glycerol; acetate; ornithine; sulfite; methylimidazoleacetic acid; 4-aminobutyrate; dopamine; noradrenaline; 5-hydroxy-L-tryptophan; adrenaline; Fe3+; D-aspartate; D-alanine; ethanol; 5-formyl-THF; lactose; H2S; 1-methylnicotinamide; dihydroneopterin; biotin; heparan sulfate proteoglycan; keratan sulfate I; keratan sulfate II (core 2-linked); keratan sulfate II (core 4-linked); chondroitin sulfate B - dermatan sulfate (IdoA2S-GalNAc4S) proteoglycan; chondroitin sulfate D (GlcNAc6S-GlcA2S) proteoglycan; chondroitin sulfate E (GalNAc4,6diS-GlcA) proteoglycan; hyaluronate; PA6; n2m2nmasn; sialyl-Tn antigen; estradiol-17beta 3-glucuronide; sarcosine; acetoacetate; pyruvate; (R)-3-hydroxybutanoate; L-lactate; D-lactate; mannose; xylitol; fructose; galactose; nicotinate; riboflavin; pyridoxine; pantothenate; folate; retinol; iodide; nitrite; chloride; alpha-tocopherol; alpha-tocotrienol; gamma-tocopherol; gamma-tocotrienol; dITP; ascorbate; thiamin; hydrogen-cyanide; homoserine; leukotriene F4; oxalate; lipoic acid; glucosamine; selenate; citrulline; D-xylose; glycophosphatidylinositol-(GPI)-anchored-protein-precursor; 13-cis-retinoyl-glucuronide; 24R,25-dihyoxyvitamin D2; 25-hydroxyvitamin D2; calcidiol; 2-hydroxybutyrate; 2-methylcitrate; 3,4-dihydroxyphenylethyleneglycol; L-dopa; cGMP; L-3-amino-isobutanoate; D-3-amino-isobutanoate; 4-hydroxy-debrisoquine; 4-hydroxyphenylacetate; isocaproic-aldehyde; 4-pyridoxate; 5-alpha-dihydrotestosterone; pentaglutamyl-folate(DHF); 5-hydroxy-omeprazole; 5-methyl-THF; hexaglutamyl-folate(DHF); heptaglutamyl-folate(DHF); L-arabitol; acetaldehyde; acetone; sialyl(1,3)-sialyl(2,6)-galactosylgloboside; sialyl(2,3)-sialyl(2,6)-galactosylgloboside; 3,8-LD1; disialylgalactosylgloboside; adenine; adenosine; ADP; ADP-ribose-2-phosphate; etiocholan-3alpha-ol-17-one 3-glucuronide; AKG; beta-alanine.
Boundary reactions, extracellular, both ways: aldosterone; AMP; androsterone; androsterone-glucuronide; antipyrine; 20alpha-hydroxy-4-pregnen-3-one; aquacob(III)alamin; L-arabinose; bilirubin-bisglucuronoside; bilirubin; cAMP; beta-carotene; (-)-trans-carveol; cys-gly; cholate; glycocholate; taurocholate; glycochenodeoxycholate; taurochenodeoxycholate; cholesterol; citrate; CMP; CO; creatine; cytosine; L-carnitine; cortisol; corticosterone; cytidine; deoxycytidine; deoxyadenosine; debrisoquin; deoxyguanosine; dehydroascorbic acid; dehydroepiandrosterone sulfate; dihydrofolate; edaravone; 2,6-dimethylheptanoyl-carnitine; dopamine-3-O-sulfate; deoxyuridine; estradiol-17beta; estrone 3-sulfate; formate; globoside; GD1beta; GDP; betaine; glycerate; GMP; GP1calpha; GQ1balpha; guanosine; GT1a; GSSG; GSH; GTP; H2O2; hypoxanthine; IMP; inositol; inosine; cystine; leukotriene B4; leukotriene C4; LTD4; leukotriene E4; limonene; maltose; methanol; L-metanephrine; methylglyoxal; NAD+; NADP+; nicotinamide; NO; norepinephrine sulfate; O2-; 9-O-acetylated-GD3; 9-O-acetylated-GT3; omeprazole; phenylacetylglutamine; progesterone; prostaglandin D2; prostaglandin E1; prostaglandin E2; prostaglandin F2alpha; pyridoxamine; pyridoxal; ribitol; retinoate; retinoyl-glucuronide; ribose; (S)-3-sulfolactate; sphinganine-1-phosphate; sphingosine-1-phosphate; serotonin; succinate; sucrose; taurine; thiocyanate; THF; thymine; thymidine; thyroxine; triiodothyronine; testosterone; thiosulfate; thromboxane A2; UDP; UMP; uracil; urea; uridine; UTP; vitamin D2; vitamin D3; estriol; etiocholanolone; D-ornithine; D-arginine; creatinine; glucose-1,6-bisphosphate; L-iduronic acid; D-glucitol; G00022; orotate; pyridoxal-phosphate; xanthurenate; homovanillate; G00079; V3(NeuAc)2-Gb5Cer; n5m2masn; coproporphyrin I; coproporphyrin III; gpi_sig; dgpi_prot heparan sulfate; dem2emgacpail_prot heparan sulfate; mem2emgacpail_prot heparan sulfate; m3gacpail_prot heparan sulfate; spermine; dolichol; glycogen; adrenic acid; eicosanoate; arachidonate; ATP; DPA; DHA; 1,2-diacylglycerol-LD-TAG pool; dihomo-gamma-linolenate.
Boundary reactions, extracellular, both ways: omega-3-arachidonic acid; elaidate; (S)-Glycerate; palmitate; palmitolate; cerotic acid; histamine; margaric acid; lignocerate; gamma-linolenate; 2-lysolecithin pool; 1-acylglycerol-3P pool; nervonic acid; stearate; oleate; PC-LD pool; PE-LD pool; PG-CL pool; Phytanate; PS-LD pool; pentadecylic acid; retinyl-ester; stearidonic acid; TAG-VLDL pool; (9Z,12Z,15Z,18Z,21Z)-TPA; (9Z,12Z,15Z,18Z)-TTA; EPA; myristic acid; cis-vaccenic acid; cholesterol-ester pool; CTP; glycerone; DHAP; FAD; formaldehyde; glucose-1-phosphate; 3-ketolactose; uroporphyrinogen I; coproporphyrinogen I; GM2; PRPP; UDP-glucose; CDP; apoA1; MAM00186s; Chenodeoxycholate; taurolithocholate; glycolithocholate; tauroursodeoxycholate; glycoursodeoxycholate; sulfochenodeoxycholate; lithocholate; ursodeoxycholate; sulfoglycolithocholate; sulfotaurolithocholate; reverse triiodthyronine; prostaglandin A1; prostaglandin A2; prostaglandin B2; prostaglandin E3; prostaglandin F1alpha; hypothiocyanite; Cyanosulfurous Acid Anion; Cyanate; hypochlorite; nitryl-chloride; gamma-CEHC-glucuronide; gamma-carboxyethyl-hydroxychroman; ceramide pool; hepoxilin A3; 3-Hydroxy Butyryl Carnitine; 3-Hydroxydodecanoylcarnitine; 3-Hydroxydecanoylcarnitine; 3-Hydroxyhexadecenoylcarnitine; 3-Hydroxyhexadecanoylcarnitine; 3-Hydroxy-Isovaleryl Carnitine; 3-Hydroxyoctadecadienoylcarnitine; 3-Hydroxyoctadecanoyl Carnitine; 3-Hydroxy-Tetradecanoyl Carnitine; 3-Hydroxy Tetradecenoyl-7-Carnitine; 3-Hydroxy Trans7,10-Hexadecadienoyl Carnitine; 3-Hydroxy Trans5,8Tetradecadienoyl Carnitine; Decanoyl Carnitine; Sebacoyl Carnitine; Dodecanedioyl Carnitine; Hexadecanedioic Acid Mono-L-Carnitine Ester; O-butanoylcarnitine; Tiglyl Carnitine; Glutaryl Carnitine; Hexanoyl Carnitine; Adipoyl Carnitine; L-octanoylcarnitine; Suberyl Carnitine; cis-erucic acid; behenic acid; Docosanedioicacid; Isovaleryl Carnitine; trans-4-hydroxy-L-proline; carnosine; 3alpha,12alpha-dihydroxy-5beta-cholanate; Glycylsarcosine; taurodeoxycholate; cysteamine; FMN; pantetheine; ubiquinone; ubiquinol; 4-hydroxyphenylpyruvate; 3-methyl-2-oxobutyrate; 2-oxo-3-methylvalerate; 4-methyl-2-oxopentanoate; 5-methylthioadenosine; 5-oxoproline; SAH; anthranilate; 2-phospho-D-glycerate; 5-hydroxyindoleacetate; phosphocholine; L-cystathionine; dCMP; dimethylglycine; ethanolamine-phosphate; sn-glycerol-3-PC; glyceraldehyde; guanidinoacetate; homocysteine; isocitrate; 4-hydroxy-2-quinolinecarboxylic acid; L-2-aminoadipate; kynurenine; PEP; quinolinate; xanthosine; 3-phospho-D-glycerate; 3-hydroxyanthranilate; UDP-glucuronate; 3-hydroxy-L-kynurenine; sn-glycerol-3-phosphate; argininosuccinate; O-acetylcarnitine; O-propanoylcarnitine; octadecenoylcarnitine(5); stearoylcarnitine; L-palmitoylcarnitine; palmitoleoyl-carnitine; 8,9-EET; 12(S)-HPETE; 15(S)-HPETE; 15-Keto-Prostaglandin F2A; 21-hydroxypregnenolone.
Boundary reactions, extracellular, both ways: 2-oxoadipate; 4-hydroxyphenyllactate; 3-hydroxyisobutyrate; hydracrylate; 3-(3-Hydroxy-Phenyl)Propionate Hydroxy Derivative Glucuronide; 3-Methylhistidine; 3-ureidoisobutyrate; 4-acetamidobutanoate; gamma-butyrobetaine; 5,6-Dihydrouracil; 5(S)-HPETE; provitamin D3; Acetyl-Glycine; N-acetylornithine; Adipic Acid; SAM; (S)-2-aminobutanoate; 13(S)-HPODE; 5(S)-HETE; prostaglandin J2; lipoxin A4; anandamide; 5,6-EET; 11,12-EET; 14,15-EET; 9(10)-EpOME; 12(13)-EpOME; 6-oxo-prostaglandin F1alpha; beta-hydroxy-beta-methylbutyrate; 3-O-methyldopa; 6-trans-LTB4; 15(S)-HETrE; 15-deoxy-PGD2; androsterone sulfate; 15(S)-HEPE; leukotriene B5; 14,15-DiHETE; cortisone; Dodecanedioic Acid; methylmalonate; Hexadecanediocacid; homogentisate; Homocitrulline; hexanoyl-CoA; linoleic-carnitine; L-pipecolate; (R)-mevalonate; L-hydroxylysine; Sebacicacid; Suberic Acid; N6,N6,N6-trimethyl-L-lysine; tetradecenoylcarnitine(5); thromboxane B2; urocanate; 10-HETE; 3-(3-Hydroxy-Phenyl)Propionate; 3-methoxytyramine; 5-aminolevulinate; D-Arabitol; allantoin; cis-gondoic acid; lauric acid; glycolate; phenylacetate; 3-phosphoserine; hippurate; benzoate; P-Cresol; P-Cresol Sulfate; normetanephrine; 16alpha-hydroxyestrone; retinal; maltotetraose; L-Prolinylglycine; dihydrobiopterin; tetrahydrobiopterin; Arginyl-Glutamyl-Glutamate; Prolyl-Histidyl-Tyrosine; Tryptophanyl-Aspartyl-Aspartate; SM pool; L-Homocystine; F1alpha; de-Fuc form of PA6 (wo peptide linkage); N-acetylgalactosamine; N-acetylneuraminate; creatine-phosphate; azelaic acid; 3alpha,7alpha-dihydroxy-5beta-cholestanate; 3alpha,7alpha,12alpha-trihydroxy-5beta-cholestanate; 7-Ketolithocholate; 2-oxobutyrate; D-gluconic acid; fumarate; Glycylproline; malate; PPi; indoleacetate; NH4+; galactitol; glucuronate; putrescine; spermidine; xanthine; 4-hydroxybenzoate; 3,4-dihydroxyphenylacetate; phenylpyruvate; tyramine; 2-hydroxyphenylacetate; lanosterol; vanillylmandelate; glyoxalate; isovalerylglycine; Succinylacetone; 2-Hydroxy-Isovalerate; 3-Hydroxy-3-Methyl-Glutarate; 3-Hydroxy-Glutarate; 3-Hydroxy-Adipate; 3-Hydroxy-Sebacic Acid; 3-Hydoxy-Suberic Acid; 4-Hydroxy-Butyrate; N-acetyl-L-cysteine; 4-coumarate; 15(R)-HEPE; ecgonine-methyl ester; 12-hydroxy-arachidonate; 18-hydroxy-arachidonate; squalene; 5-guanidino-2-oxopentanoate; 4-androstene-3,17-dione; dehydroepiandrosterone; 5alpha-androstane-3,17-dione; 5alpha-androstane-3alpha,17beta-diol; estrone; 2-hydroxyestrone; 2-methoxyestradiol-17beta; 21-hydroxyallopregnanolone; 11-deoxycortisol; 11-deoxycorticosterone; pregnenolone; allopregnanolone; 17alpha-hydroxyprogesterone; 17alpha-hydroxypregnenolone; 5alpha-pregnane-3,20-dione; pregnenolone sulfate; 17alpha-hydroxypregnenolone sulfate; 24-hydroxycholesterol; 26-hydroxycholesterol; 25-hydroxycholesterol; desmosterol; cholesterol-sulfate.
Boundary reactions, extracellular, both ways: 3-iodo-L-tyrosine; 3,5-diiodo-L-tyrosine; 13-cis-retinoate; 9-cis-retinoate; 2,5-dihydroxybenzoate; 3,4-dihydroxymandelate; formyl-N-acetyl-5-methoxykynurenamine; peroxynitrite; (18R)-HEPE; 5(S)-HEPE; 5,15-DiHETE; 11-dehydro-thromboxane B2; 4-hydroxy-2-nonenal; homocysteine-thiolactone; gamma-glutamyl-cysteine; N8-acetylspermidine; 5-methoxytryptophol; melatonin; 6-hydroxymelatonin; picolinic acid; salsolinol; uroporphyrin I; N-methylhistamine; porphobilinogen; 1,3-diaminopropane; methylamine; propane-1,2-diol; L-xylulose; D-xylulose; malonic-dialdehyde; sphingosine; hexadecenoylcarnitine(9); imidazole-4-acetate; 5-hydroxytryptophol; 5,10-methylene-THF; protoporphyrin; aminoacetone; quinonoid dihydrobiopterin; sphinganine; selenomethionine; N1-acetylspermidine; calcitriol; pristanic acid; 12,13-hydroxyoctadec-9(z)-enoate; 9,10-hydroxyoctadec-12(Z)-enoate; fructose-1,6-bisphosphate; cocaine; 5-amino-2-oxopentanoic acid; Dopamine 4-O-Sulphate; 6,7-dihydroxy-1,2,3,4-tetrahydroisoquinoline; GD3; glucosylceramide pool; GM3; CMP-N-acetylneuraminate; 3,4-Dihydroxyphenylethanol; PI pool; 12(S)-HHT; Galactosyl Glucosyl Ceramide; NADH; Ursodeoxycholic acid 3-sulfate; 3'-S-hydroxy-pravastatin; 3'-S-hydroxy-pravastatin-tetranor; acetaminophen/paracetamol; allopurinol; oxypurinol; sulphate-conjugate-acetaminophen; 2-arachidonoylglycerol; TAG-chylomicron pool; (10Z)-heptadecenoic acid; (11Z,14Z)-eicosadienoic acid; (11Z,14Z,17Z)-eicosatrienoic acid; (13Z)-eicosenoic acid; 10,13,16,19-docosatetraenoic acid; 13,16,19-docosatrienoic acid; 9-eicosenoic acid; cis-cetoleic acid; henicosanoic acid; mead acid; nonadecylic acid; physeteric acid; tricosanoic acid; tridecylic acid; ximenic acid; retinyl palmitate; biomass; chenodiol; LacCer pool; arachidonate derivatives; 1,2-diacylglycerol-LD-PC pool.

Subsystem: Exchange/demand reactions